109790.33 (emmamglass/ProbioticsAndWomensHealth): Thiamine metabolism
Organism: Lactobacillus jensenii
6 reactions and 7 genes.
The model file names no subsystems; reactions are grouped by the subsystem or pathway that their identifiers have in BiGG, VMH, KEGG or MetaCyc, so a group may be only a fragment of its pathway.
The model names genes by KEGG entries, such as lje:BUE77_01105. These are probably homologs, not this organism's own genes.

- Toxopyrimidine + ATP <=> ADP + H+ + 4-Amino-5-phosphomethyl-2-methylpyrimidine in the cytosol. Hydroxymethylpyrimidine Kinase (Phosphorylating) (EC 2.7.1.49), encoded by lje:BUE77_01105.
- 4-Amino-5-phosphomethyl-2-methylpyrimidine + ATP <=> 4-Amino-2-methyl-5-diphosphomethylpyrimidine + ADP in the cytosol. Hydroxymethylpyrimidine Phosphokinase (EC 2.7.4.7), encoded by lje:BUE77_01105.
- Pyruvate + H+ + Glyceraldehyde3-phosphate => 1-deoxy-D-xylulose5-phosphate + CO2 in the cytosol. 1-Deoxy-D-Xylulose-5-Phosphate Synthase (EC 2.2.1.7), encoded by lje:BUE77_05165.
- Thiamine phosphate + H2O => Thiamin + Phosphate + H+ in the cytosol. Rxnqt-4191.D (EC 3.1.3.-, 3.1.3.100, 3.1.3.2), encoded by llm:llmg_1854 or wch:wcw_1863 or psuu:Psuf_007680 or lje:BUE77_03675.
- ATP + Thiamin <=> AMP + TPP + H+ in the cytosol. Thiamine Pyrophosphokinase (EC 2.7.6.2), encoded by lje:BUE77_03685.
- TPP + H2O <=> Phosphate + H+ + Thiamine phosphate in the cytosol. Thiamin Diphosphate Phosphohydrolase (EC 3.6.1.15), encoded by wch:wcw_1863 or psuu:Psuf_007680 or lje:BUE77_03675.

Genes: llm:llmg_1854, wch:wcw_1863, psuu:Psuf_007680, lje:BUE77_03675, lje:BUE77_01105, lje:BUE77_03685, lje:BUE77_05165